Redox Metabolism in an organism or community that the file does not name
Subsystem of SRR9220123.asm1 (Gibbons-Lab/2021_microbiome_course_data), a genome-scale metabolic model of an organism or community that the file does not name. It holds 5 reactions and 9 genes.
The model file names no subsystems; reactions are grouped by the subsystem or pathway that their identifiers have in BiGG, VMH, KEGG or MetaCyc, so a group may be only a fragment of its pathway.

reaction | equation | compartment | EC | gene rule | PMID
Aldehyde dehydrogenase  formaldehyde  NAD | Formaldehyde + H2O + NAD+ → Formate + 2 H+ + NADH | cytosol | 1.2.1.46 | k141_192_16 or k141_59_162 or k141_64_28 | -
CYTBD2 | 2 H+ [cytosol] + Menaquinol 8 [cytosol] + 0.5 O2 [cytosol] → H2O [cytosol] + 2 H+ [extracellular space] + Menaquinone 8 [cytosol] | several | - | k141_19_35 and k141_42_160 and k141_42_70 | -
Formyl coa hydrolase | Formyl-CoA(4-) + H2O → CoA + Formate + H+ | cytosol | 3.1.2.10 | k141_59_45 | -
CMCBTFL | Carboxymycobactin T (R=8 carbon, final carbon is carboxyl group) [cytosol] + Iron (Fe3+) [extracellular space] → Iron(III) chelated carboxymycobactin T (R=8 carbon, final carbon is carboxyl group) [cytosol] | several | - | k141_76_24 and k141_76_25 | -
CMCBTFU | Iron(III) chelated carboxymycobactin T (R=8 carbon, final carbon is carboxyl group) → Carboxymycobactin T (R=8 carbon, final carbon is carboxyl group) + Iron (Fe3+) + H+ | cytosol | - | k141_76_24 and k141_76_25 | -

Genes: k141_192_16, k141_59_162, k141_64_28, k141_76_24, k141_76_25, k141_19_35, k141_42_160, k141_42_70, k141_59_45